m9-EX_glc__D_e:10.0-EX_glu__L_e:8.33Context_Model (extrevaro/e-merlin): Inorganic Ion Transport and Metabolism
Organism: Escherichia coli str. K-12 substr. MG1655
41 reactions and 51 genes.
The model file names no subsystems; reactions are grouped by the subsystem or pathway that their identifiers have in BiGG, VMH, KEGG or MetaCyc, so a group may be only a fragment of its pathway.

- Calcium [cytosol] + Sodium [periplasm] <-> Calcium [periplasm] + Sodium [cytosol]. Calcium / sodium antiporter (1:1), encoded by yrbG.
- Arsenate + 2 Reduced glutathione -> Arsenite + Oxidized glutathione + H2O in the cytosol. Arsenate reductase (EC 1.20.4.1), encoded by grxB and arsC.
- Calcium [cytosol] + H+ [periplasm] -> Calcium [periplasm] + H+ [cytosol]. Calcium (Ca+2) transport out via proton antiport (periplasm), encoded by chaA.
- 2 Chloride [periplasm] + H+ [cytosol] -> 2 Chloride [cytosol] + H+ [periplasm]. Chloride transport out via proton antiport (2:1) (periplasm), encoded by clcA or clcB.
- Copper [periplasm] -> Copper [cytosol]. Copper transport in via permease (no H+), encoded by zupT.
- Reduced FMN + Isethionic acid + O2 -> FMN C17H19N4O9P + Glycolaldehyde + H2O + H+ + Sulfite in the cytosol. FMNH2-dependent monooxygenase (EC 1.14.14.5), encoded by ssuD.
- Reduced FMN + Methanesulfonate + O2 -> Formaldehyde + FMN C17H19N4O9P + H2O + H+ + Sulfite in the cytosol. FMNH2-dependent monooxygenase (methanesulfonate) (EC 1.14.14.34, 1.14.14.5, 1.14.14.), encoded by ssuD.
- Ethanesulfonate + Reduced FMN + O2 -> Acetaldehyde + FMN C17H19N4O9P + H2O + H+ + Sulfite in the cytosol. FMNH2-dependent monooxygenase (ethanesulfonate), encoded by ssuD.
- Butanesulfonate + Reduced FMN + O2 -> Butanal C4H8O + FMN C17H19N4O9P + H2O + H+ + Sulfite in the cytosol. FMNH2-dependent monooxygenase (butanesulfonate) (EC 1.14.14.5), encoded by ssuD.
- Reduced FMN + O2 + Sulfoacetate -> FMN C17H19N4O9P + Glyoxylate + H2O + H+ + Sulfite in the cytosol. FMNH2-dependent monooxygenase (sulfoacetate), encoded by ssuD.
- Fe2+ [periplasm] -> Fe2+ [cytosol]. Iron (+2) transport in via permease (no H+), encoded by zupT.
- Enterochelin [periplasm] + H+ [periplasm] -> Enterochelin [extracellular space] + H+ [cytosol]. Enterochelin transport (secretion periplasm), encoded by tolC.
- 2 H+ [cytosol] + Magnesium [periplasm] <-> 2 H+ [periplasm] + Magnesium [cytosol]. Magnesium (Mg+2) transport in/out via proton antiport (periplasm), no gene assigned.
- ATP C10H12N5O13P3 [cytosol] + H2O [cytosol] + Molybdate [periplasm] -> ADP C10H12N5O10P2 [cytosol] + H+ [cytosol] + Molybdate [cytosol] + Phosphate [cytosol]. Molybdate transport via ABC system (periplasm) (EC 3.6.3.29), encoded by (modA and modB and modC) or (cysA and cysW and cysU and cysP) or (cysA and cysW and cysU and sbp).
- Ammonium [periplasm] <-> Ammonium [cytosol]. Ammonia reversible transport (periplasm), encoded by amtB (can also be spontaneous).
- 3 H+ [periplasm] + 2 Sodium [cytosol] -> 3 H+ [cytosol] + 2 Sodium [periplasm]. Sodium proton antiporter (H:NA is 1.5) (periplasm), encoded by nhaB.
- H+ [periplasm] + Sodium [cytosol] -> H+ [cytosol] + Sodium [periplasm]. Sodium transport out via proton antiport (cytoplasm to periplasm), encoded by mdfA or chaA.
- O2 [periplasm] <-> O2 [cytosol]. O2 transport via diffusion (periplasm), spontaneous (no gene).
- H+ [periplasm] + Phosphate [periplasm] <-> H+ [cytosol] + Phosphate [cytosol]. Phosphate reversible transport via symport (periplasm), encoded by pitB or pitA.
- ATP C10H12N5O13P3 [cytosol] + H2O [cytosol] + Phosphate [periplasm] -> ADP C10H12N5O10P2 [cytosol] + H+ [cytosol] + 2 Phosphate [cytosol]. Phosphate transport via ABC system (uptake, periplasm) (EC 3.6.3.27), encoded by pstB and pstA and pstC and pstS.
- 2 H+ [periplasm] + Selenate [periplasm] -> 2 H+ [cytosol] + Selenate [cytosol]. Selenate transport via proton symport (periplasm), encoded by cysA and cysW and cysU and cysP.
- H+ [periplasm] + Selenite [periplasm] -> H+ [cytosol] + Selenite [cytosol]. Selenite transport via proton symport (periplasm), encoded by cysA and cysW and cysU and cysP.
- H+ [periplasm] + Sulfate [periplasm] -> H+ [cytosol] + Sulfate [cytosol]. Sulfate transport in via proton symport (periplasm to cytoplasm), encoded by dauA.
- ATP C10H12N5O13P3 [cytosol] + H2O [cytosol] + Sulfate [periplasm] -> ADP C10H12N5O10P2 [cytosol] + H+ [cytosol] + Phosphate [cytosol] + Sulfate [cytosol]. Sulfate transport via ABC system (periplasm) (EC 3.6.3.25), encoded by (modA and modB and modC) or (cysA and cysW and cysU and cysP) or (cysA and cysW and cysU and sbp).
- ATP C10H12N5O13P3 [cytosol] + H2O [cytosol] + Thiosulfate [periplasm] -> ADP C10H12N5O10P2 [cytosol] + H+ [cytosol] + Phosphate [cytosol] + Thiosulfate [cytosol]. Thiosulfate transport via ABC system (periplasm) (EC 3.6.3.25), encoded by (cysA and cysW and cysU and cysP) or (cysA and cysW and cysU and sbp).
- Cadmium [cytosol] + H+ [periplasm] -> Cadmium [periplasm] + H+ [cytosol]. Cadmium (Cd+2) transport out via proton antiport (periplasm), encoded by zitB or fieF.
- Cadmium [periplasm] -> Cadmium [cytosol]. Cadmium (+2) transport in via permease (no H+), encoded by zupT.
- Co2+ [cytosol] + H+ [periplasm] -> Co2+ [periplasm] + H+ [cytosol]. Cobalt (Co+2) transport out via proton antiport (periplasm), encoded by zitB or fieF.
- Co2+ [periplasm] -> Co2+ [cytosol]. Cobalt transport in via permease (no H+), encoded by zupT or corA.
- ATP C10H12N5O13P3 [cytosol] + H2O [cytosol] + Potassium [periplasm] -> ADP C10H12N5O10P2 [cytosol] + H+ [cytosol] + Potassium [cytosol] + Phosphate [cytosol]. Potassium ABC transporter (periplasm) (EC 3.6.3.10, 3.6.3.12), encoded by (kdpC and kdpB and kdpA) or (kdpC and kdpB and kdpA and kdpF).
- H+ [periplasm] + Potassium [cytosol] -> H+ [cytosol] + Potassium [periplasm]. Potassium transport out via proton antiport (periplasm), encoded by kefC or mdfA or chaA or kefB.
- H+ [periplasm] + Potassium [periplasm] -> H+ [cytosol] + Potassium [cytosol]. Potassium transport in via proton symport (periplasm), encoded by kch or kup or (sapD and trkG and trkA) or (sapD and trkA and trkH).
- H+ [periplasm] + Manganese [cytosol] -> H+ [cytosol] + Manganese [periplasm]. Manganese (Mn+2) transport out via proton antiport (periplasm), encoded by zitB or fieF.
- Manganese [periplasm] -> Manganese [cytosol]. Manganese transport in via permease (no H+), encoded by zupT.
- H+ [periplasm] + Nickel [cytosol] -> H+ [cytosol] + Nickel [periplasm]. Nickle (Ni+2) transport out via proton antiport (periplasm), encoded by zitB or fieF.
- Nickel [periplasm] -> Nickel [cytosol]. Nickel (+2) transport in via permease (no H+), encoded by corA.
- ATP C10H12N5O13P3 [cytosol] + H2O [cytosol] + Nickel [periplasm] -> ADP C10H12N5O10P2 [cytosol] + H+ [cytosol] + Nickel [cytosol] + Phosphate [cytosol]. Nickel transport via ABC system (uptake, periplasm) (EC 3.6.3.24), encoded by mgtA or (nikA and nikB and nikC and nikD and nikE).
- H+ [periplasm] + Nitrite [periplasm] <-> H+ [cytosol] + Nitrite [cytosol]. Nitrite transport in via proton symport, reversible (periplasm), encoded by narK or nirC.
- Nitrite [cytosol] + Nitrate [periplasm] -> Nitrite [periplasm] + Nitrate [cytosol]. Nitrate transport in via nitrite antiport (periplasm), encoded by narK or narU.
- H+ [periplasm] + Zinc [cytosol] -> H+ [cytosol] + Zinc [periplasm]. Zinc (Zn+2) transport out via proton antiport (periplasm), encoded by zitB or fieF.
- Zinc [periplasm] -> Zinc [cytosol]. Zinc transport in via permease (no H+), encoded by zupT.

Genes: yrbG, grxB, arsC, zitB, fieF, zupT, chaA, clcA, clcB, corA, ssuD, tolC, kdpC, kdpB, kdpA, kdpF, kch, kup, sapD, trkG, trkA, trkH, kefC, mdfA, kefB, modA, modB, modC, cysA, cysW, cysU, cysP, sbp, amtB, mgtA, nikA, nikB, nikC, nikD, nikE, narK, nirC, nhaB, narU, pitB, pitA, pstB, pstA, pstC, pstS, dauA